AGORA2 Escherichia coli KTE68: Transport, periplasmatic (part 3 of 6)
Organism: Escherichia coli KTE68
1157 reactions.

- cerivastatin-M23-glucuronide [extracellular space] ⇌ cerivastatin-M23-glucuronide [periplasm]. cerivastatin-M23-glucuronide diffusion extracellular to periplasm, no gene assigned.
- cerivastatin-M23-glucuronide [periplasm] + H+ [periplasm] → cerivastatin-M23-glucuronide [cytosol] + H+ [cytosol]. Glucuronate transport in via proton symport cerivastatin-M23-glucuronide, periplasmatic, no gene assigned.
- Cyanate [extracellular space] ⇌ Cyanate [periplasm]. Cyanate diffusion extracellular to periplasm, no gene assigned.
- Cyanate [periplasm] + H+ [periplasm] → Cyanate [cytosol] + H+ [cytosol]. Cyanate transport via proton symport, periplasmatic, no gene assigned.
- Cytidine [extracellular space] ⇌ Cytidine [periplasm]. Cytidine diffusion extracellular to periplasm, no gene assigned.
- Cytidine [periplasm] + H+ [periplasm] → Cytidine [cytosol] + H+ [cytosol]. cytidine transport in via proton symport, periplasmatic, no gene assigned.
- Cytidine [periplasm] + Sodium [periplasm] → Cytidine [cytosol] + Sodium [cytosol]. Cytidine Transport in via Sodium Symport, periplasmatic, no gene assigned.
- Clonazepam [extracellular space] ⇌ Clonazepam [periplasm]. Clonazepam diffusion extracellular to periplasm, no gene assigned.
- Deaminated Amiodarone Glucuronide (M14) [extracellular space] ⇌ Deaminated Amiodarone Glucuronide (M14) [periplasm]. Deaminated Amiodarone Glucuronide (M14) diffusion extracellular to periplasm, no gene assigned.
- Deaminated Amiodarone Glucuronide (M14) [periplasm] + H+ [periplasm] → Deaminated Amiodarone Glucuronide (M14) [cytosol] + H+ [cytosol]. Glucuronate transport in via proton symport Deaminated Amiodarone Glucuronide (M14), periplasmatic, no gene assigned.
- Deaminated Amiodarone (M5) [cytosol] → Deaminated Amiodarone (M5) [periplasm]. beta-glucuronidase reaction product export Deaminated Amiodarone (M5), periplasmatic, no gene assigned.
- Deaminated Amiodarone (M5) [extracellular space] ⇌ Deaminated Amiodarone (M5) [periplasm]. Deaminated Amiodarone (M5) diffusion extracellular to periplasm, no gene assigned.
- 2-deoxyadenosine [extracellular space] ⇌ 2-deoxyadenosine [periplasm]. 2-deoxyadenosine diffusion extracellular to periplasm, no gene assigned.
- 2-deoxyadenosine [periplasm] + H+ [periplasm] ⇌ 2-deoxyadenosine [cytosol] + H+ [cytosol]. deoxyadenosine transport in via proton symport reversible, periplasmatic, no gene assigned.
- Diclofenac Acyl Glucuronide [extracellular space] ⇌ Diclofenac Acyl Glucuronide [periplasm]. Diclofenac Acyl Glucuronide diffusion extracellular to periplasm, no gene assigned.
- Diclofenac Acyl Glucuronide [periplasm] + H+ [periplasm] → Diclofenac Acyl Glucuronide [cytosol] + H+ [cytosol]. Glucuronate transport in via proton symport Diclofenac Acyl Glucuronide, periplasmatic, no gene assigned.
- Diclofenac [cytosol] → Diclofenac [periplasm]. beta-glucuronidase reaction product export Diclofenac, periplasmatic, no gene assigned.
- Diclofenac [extracellular space] ⇌ Diclofenac [periplasm]. Diclofenac diffusion extracellular to periplasm, no gene assigned.
- deoxycholic acid [extracellular space] ⇌ deoxycholic acid [periplasm]. deoxycholic acid diffusion extracellular to periplasm, no gene assigned.
- Deoxycytidine [extracellular space] ⇌ Deoxycytidine [periplasm]. Deoxycytidine diffusion extracellular to periplasm, no gene assigned.
- Deoxycytidine [periplasm] + H+ [periplasm] ⇌ Deoxycytidine [cytosol] + H+ [cytosol]. deoxycytidine transport in via proton symport reversible, periplasmatic, no gene assigned.
- Di-N-Desethylamiodarone Glucuronide Conjugate (DDEA_Glc) [extracellular space] ⇌ Di-N-Desethylamiodarone Glucuronide Conjugate (DDEA_Glc) [periplasm]. Di-N-Desethylamiodarone Glucuronide Conjugate (DDEA_Glc)  diffusion extracellular to periplasm, no gene assigned.
- Di-N-Desethylamiodarone Glucuronide Conjugate (DDEA_Glc) [periplasm] + H+ [periplasm] → Di-N-Desethylamiodarone Glucuronide Conjugate (DDEA_Glc) [cytosol] + H+ [cytosol]. Glucuronate transport in via proton symport Di-N-Desethylamiodarone Glucuronide Conjugate (DDEA_Glc), periplasmatic, no gene assigned.
- Di-N-Desethylamiodarone (DDEA) [cytosol] → Di-N-Desethylamiodarone (DDEA) [periplasm]. beta-glucuronidase reaction product export Di-N-Desethylamiodarone (DDEA), periplasmatic, no gene assigned.
- Di-N-Desethylamiodarone (DDEA) [extracellular space] ⇌ Di-N-Desethylamiodarone (DDEA) [periplasm]. Di-N-Desethylamiodarone (DDEA)  diffusion extracellular to periplasm, no gene assigned.
- Desmethylastemozole Glucuronide [extracellular space] ⇌ Desmethylastemozole Glucuronide [periplasm]. Desmethylastemozole Glucuronide diffusion extracellular to periplasm, no gene assigned.
- Desmethylastemozole Glucuronide [periplasm] + H+ [periplasm] → Desmethylastemozole Glucuronide [cytosol] + H+ [cytosol]. Glucuronate transport in via proton symport Desmethylastemozole Glucuronide, periplasmatic, no gene assigned.
- Desmethylastemizole [cytosol] → Desmethylastemizole [periplasm]. beta-glucuronidase reaction product export Desmethylastemizole, periplasmatic, no gene assigned.
- Desmethylastemizole [extracellular space] ⇌ Desmethylastemizole [periplasm]. Desmethylastemizole diffusion extracellular to periplasm, no gene assigned.
- Gemcitabine [extracellular space] ⇌ Gemcitabine [periplasm]. Gemcitabine diffusion extracellular to periplasm, no gene assigned.
- Gemcitabine + H2O + H+ → 2,2-Difluorodeoxyuridine + Ammonium in the periplasm. Cytidine Deaminase (Gemcitabine), periplasmatic, no gene assigned.
- 2,2-Difluorodeoxyuridine [extracellular space] ⇌ 2,2-Difluorodeoxyuridine [periplasm]. 2,2-Difluorodeoxyuridine diffusion extracellular to periplasm, no gene assigned.
- glycochenodeoxycholate [extracellular space] ⇌ glycochenodeoxycholate [periplasm]. glycochenodeoxycholate diffusion extracellular to periplasm, no gene assigned.
- Deoxyguanosine [extracellular space] ⇌ Deoxyguanosine [periplasm]. Deoxyguanosine diffusion extracellular to periplasm, no gene assigned.
- Deoxyguanosine [periplasm] + H+ [periplasm] → Deoxyguanosine [cytosol] + H+ [cytosol]. deoxyguanosine transport in via proton symport, periplasmatic, no gene assigned.
- 5,6-Dihydro-5-fluorouracil [extracellular space] ⇌ 5,6-Dihydro-5-fluorouracil [periplasm]. 5,6-Dihydro-5-fluorouracil diffusion extracellular to periplasm, no gene assigned.
- 5,6-Dihydro-5-fluorouracil [periplasm] ⇌ 5,6-Dihydro-5-fluorouracil [cytosol]. 5,6-Dihydro 5-Fluoro Uracil Transport via Faciliated Diffusion, periplasmatic, no gene assigned.
- 2,3-dihydroxicinnamic acid [extracellular space] ⇌ 2,3-dihydroxicinnamic acid [periplasm]. 2,3-dihydroxicinnamic acid diffusion extracellular to periplasm, no gene assigned.
- 2,3-dihydroxicinnamic acid [periplasm] + H+ [periplasm] ⇌ 2,3-dihydroxicinnamic acid [cytosol] + H+ [cytosol]. 2,3-dihydroxicinnamic acid transport in via proton symport reversible, periplasmatic, no gene assigned.
- 3-(2,3-Dihydroxyphenyl)propanoate [extracellular space] ⇌ 3-(2,3-Dihydroxyphenyl)propanoate [periplasm]. 3-(2,3-Dihydroxyphenyl)propanoate diffusion extracellular to periplasm, no gene assigned.
- 3-(2,3-Dihydroxyphenyl)propanoate [periplasm] + H+ [periplasm] ⇌ 3-(2,3-Dihydroxyphenyl)propanoate [cytosol] + H+ [cytosol]. 3-(2,3-Dihydroxyphenyl)propanoate transport in via proton symport reversible, periplasmatic, no gene assigned.
- Digoxin 16-Glucuronide [extracellular space] ⇌ Digoxin 16-Glucuronide [periplasm]. Digoxin 16-Glucuronide diffusion extracellular to periplasm, no gene assigned.
- Digoxin 16-Glucuronide [periplasm] + H+ [periplasm] → Digoxin 16-Glucuronide [cytosol] + H+ [cytosol]. Glucuronate transport in via proton symport Digoxin 16-Glucuronide, periplasmatic, no gene assigned.
- Digoxin [cytosol] → Digoxin [periplasm]. beta-glucuronidase reaction product export Digoxin, periplasmatic, no gene assigned.
- Digoxin [extracellular space] ⇌ Digoxin [periplasm]. Digoxin diffusion extracellular to periplasm, no gene assigned.
- Deoxyinosine [extracellular space] ⇌ Deoxyinosine [periplasm]. Deoxyinosine diffusion extracellular to periplasm, no gene assigned.
- Deoxyinosine [periplasm] + H+ [periplasm] → Deoxyinosine [cytosol] + H+ [cytosol]. deoxyinosine transport in via proton symport, periplasmatic, no gene assigned.
- Deleobuvir Glucuronide [extracellular space] ⇌ Deleobuvir Glucuronide [periplasm]. Deleobuvir Glucuronide diffusion extracellular to periplasm, no gene assigned.
- Deleobuvir Glucuronide [periplasm] + H+ [periplasm] → Deleobuvir Glucuronide [cytosol] + H+ [cytosol]. Glucuronate transport in via proton symport Deleobuvir Glucuronide, periplasmatic, no gene assigned.
- Deleobuvir [cytosol] → Deleobuvir [periplasm]. beta-glucuronidase reaction product export Deleobuvir, periplasmatic, no gene assigned.
- Deleobuvir [extracellular space] ⇌ Deleobuvir [periplasm]. Deleobuvir diffusion extracellular to periplasm, no gene assigned.
- Dimethylamine [extracellular space] ⇌ Dimethylamine [periplasm]. Dimethylamine diffusion extracellular to periplasm, no gene assigned.
- Dimethylamine [periplasm] + H+ [periplasm] ⇌ Dimethylamine [cytosol] + H+ [cytosol]. Dimethylamine transport via proton symport, reversible, periplasmatic, no gene assigned.
- Dimethyl sulfoxide [extracellular space] ⇌ Dimethyl sulfoxide [periplasm]. Dimethyl sulfoxide diffusion extracellular to periplasm, no gene assigned.
- Dimethyl sulfide [extracellular space] ⇌ Dimethyl sulfide [periplasm]. Dimethyl sulfide diffusion extracellular to periplasm, no gene assigned.
- 5-O-Desmethyl Donepezil [cytosol] → 5-O-Desmethyl Donepezil [periplasm]. beta-glucuronidase reaction product export 5-O-Desmethyl Donepezil, periplasmatic, no gene assigned.
- 5-O-Desmethyl Donepezil [extracellular space] ⇌ 5-O-Desmethyl Donepezil [periplasm]. 5-O-Desmethyl Donepezil diffusion extracellular to periplasm, no gene assigned.
- 6-O-Desmethyldonepezil [cytosol] → 6-O-Desmethyldonepezil [periplasm]. beta-glucuronidase reaction product export 6-O-Desmethyldonepezil, periplasmatic, no gene assigned.
- 6-O-Desmethyldonepezil [extracellular space] ⇌ 6-O-Desmethyldonepezil [periplasm]. 6-O-Desmethyldonepezil diffusion extracellular to periplasm, no gene assigned.
- Donepezil Metabolite M11 [extracellular space] ⇌ Donepezil Metabolite M11 [periplasm]. Donepezil Metabolite M11 diffusion extracellular to periplasm, no gene assigned.
- Donepezil Metabolite M11 [periplasm] + H+ [periplasm] → Donepezil Metabolite M11 [cytosol] + H+ [cytosol]. Glucuronate transport in via proton symport Donepezil Metabolite M11, periplasmatic, no gene assigned.
- Donepezil Metabolite M12 [extracellular space] ⇌ Donepezil Metabolite M12 [periplasm]. Donepezil Metabolite M12 diffusion extracellular to periplasm, no gene assigned.
- Donepezil Metabolite M12 [periplasm] + H+ [periplasm] → Donepezil Metabolite M12 [cytosol] + H+ [cytosol]. Glucuronate transport in via proton symport Donepezil Metabolite M12, periplasmatic, no gene assigned.
- Donepezil Metabolite M13 [extracellular space] ⇌ Donepezil Metabolite M13 [periplasm]. Donepezil Metabolite M13 diffusion extracellular to periplasm, no gene assigned.
- Donepezil Metabolite M13 [periplasm] + H+ [periplasm] → Donepezil Metabolite M13 [cytosol] + H+ [cytosol]. Glucuronate transport in via proton symport Donepezil Metabolite M13, periplasmatic, no gene assigned.
- Donepezil Metabolite M14 [extracellular space] ⇌ Donepezil Metabolite M14 [periplasm]. Donepezil Metabolite M14 diffusion extracellular to periplasm, no gene assigned.
- Donepezil Metabolite M14 [periplasm] + H+ [periplasm] → Donepezil Metabolite M14 [cytosol] + H+ [cytosol]. Glucuronate transport in via proton symport Donepezil Metabolite M14, periplasmatic, no gene assigned.
- Donepezil Metabolite M9 [cytosol] → Donepezil Metabolite M9 [periplasm]. beta-glucuronidase reaction product export Donepezil Metabolite M9, periplasmatic, no gene assigned.
- Donepezil Metabolite M9 [extracellular space] ⇌ Donepezil Metabolite M9 [periplasm]. Donepezil Metabolite M9 diffusion extracellular to periplasm, no gene assigned.
- Etravarine Dihydroxylated Glucuronide [extracellular space] ⇌ Etravarine Dihydroxylated Glucuronide [periplasm]. Etravarine Dihydroxylated Glucuronide diffusion extracellular to periplasm, no gene assigned.
- Etravarine Dihydroxylated Glucuronide [periplasm] + H+ [periplasm] → Etravarine Dihydroxylated Glucuronide [cytosol] + H+ [cytosol]. Glucuronate transport in via proton symport Etravarine Dihydroxylated Glucuronide, periplasmatic, no gene assigned.
- Etravarine Dihydroxylated (M4, M5, M6) [cytosol] → Etravarine Dihydroxylated (M4, M5, M6) [periplasm]. beta-glucuronidase reaction product export Etravarine Dihydroxylated (M4  M5  M6), periplasmatic, no gene assigned.
- Etravarine Dihydroxylated (M4, M5, M6) [extracellular space] ⇌ Etravarine Dihydroxylated (M4, M5, M6) [periplasm]. Etravarine Dihydroxylated (M4, M5, M6) diffusion extracellular to periplasm, no gene assigned.
- Dihydroxyvoriconazole Glucuronide [extracellular space] ⇌ Dihydroxyvoriconazole Glucuronide [periplasm]. Dihydroxyvoriconazole Glucuronide diffusion extracellular to periplasm, no gene assigned.
- Dihydroxyvoriconazole Glucuronide [periplasm] + H+ [periplasm] → Dihydroxyvoriconazole Glucuronide [cytosol] + H+ [cytosol]. Glucuronate transport in via proton symport Dihydroxyvoriconazole Glucuronide, periplasmatic, no gene assigned.
- Dihydroxyvoriconazole [cytosol] → Dihydroxyvoriconazole [periplasm]. beta-glucuronidase reaction product export Dihydroxyvoriconazole, periplasmatic, no gene assigned.
- Dihydroxyvoriconazole [extracellular space] ⇌ Dihydroxyvoriconazole [periplasm]. Dihydroxyvoriconazole diffusion extracellular to periplasm, no gene assigned.
- 2-deoxy-D-ribose [extracellular space] ⇌ 2-deoxy-D-ribose [periplasm]. 2-deoxy-D-ribose diffusion extracellular to periplasm, no gene assigned.
- ATP [cytosol] + 2-deoxy-D-ribose [periplasm] + H2O [cytosol] → ADP [cytosol] + 2-deoxy-D-ribose [cytosol] + H+ [cytosol] + phosphate [cytosol]. Deoxyribose transport via ABC system, periplasmatic, no gene assigned.
- Deoxyuridine [extracellular space] ⇌ Deoxyuridine [periplasm]. Deoxyuridine diffusion extracellular to periplasm, no gene assigned.
- Deoxyuridine [periplasm] + H+ [periplasm] → Deoxyuridine [cytosol] + H+ [cytosol]. deoxyuridine transport in via proton symport, periplasmatic, no gene assigned.
- Dextrorphan O-Glucuronide [extracellular space] ⇌ Dextrorphan O-Glucuronide [periplasm]. Dextrorphan O-Glucuronide diffusion extracellular to periplasm, no gene assigned.
- Dextrorphan O-Glucuronide [periplasm] + H+ [periplasm] → Dextrorphan O-Glucuronide [cytosol] + H+ [cytosol]. Glucuronate transport in via proton symport Dextrorphan O-Glucuronide, periplasmatic, no gene assigned.
- Dextrorphan [cytosol] → Dextrorphan [periplasm]. beta-glucuronidase reaction product export Dextrorphan, periplasmatic, no gene assigned.
- Dextrorphan [extracellular space] ⇌ Dextrorphan [periplasm]. Dextrorphan diffusion extracellular to periplasm, no gene assigned.
- Efavirenz Glucuronide [extracellular space] ⇌ Efavirenz Glucuronide [periplasm]. Efavirenz Glucuronide diffusion extracellular to periplasm, no gene assigned.
- Efavirenz Glucuronide [periplasm] + H+ [periplasm] → Efavirenz Glucuronide [cytosol] + H+ [cytosol]. Glucuronate transport in via proton symport Efavirenz Glucuronide, periplasmatic, no gene assigned.
- Efavirenz [cytosol] → Efavirenz [periplasm]. beta-glucuronidase reaction product export Efavirenz, periplasmatic, no gene assigned.
- Efavirenz [extracellular space] ⇌ Efavirenz [periplasm]. Efavirenz diffusion extracellular to periplasm, no gene assigned.
- Eltrombopag Glucuronide (M2) [extracellular space] ⇌ Eltrombopag Glucuronide (M2) [periplasm]. Eltrombopag Glucuronide (M2) diffusion extracellular to periplasm, no gene assigned.
- Eltrombopag Glucuronide (M2) [periplasm] + H+ [periplasm] → Eltrombopag Glucuronide (M2) [cytosol] + H+ [cytosol]. Glucuronate transport in via proton symport Eltrombopag Glucuronide (M2), periplasmatic, no gene assigned.
- Eltrombopag M3 (Glucuronide Conjugate) [extracellular space] ⇌ Eltrombopag M3 (Glucuronide Conjugate) [periplasm]. Eltrombopag M3 (Glucuronide Conjugate) diffusion extracellular to periplasm, no gene assigned.
- Eltrombopag M3 (Glucuronide Conjugate) [periplasm] + H+ [periplasm] → Eltrombopag M3 (Glucuronide Conjugate) [cytosol] + H+ [cytosol]. Glucuronate transport in via proton symport Eltrombopag M3 (Glucuronide Conjugate), periplasmatic, no gene assigned.
- Eltrombopag M4 (Glucuronide Conjugate) [extracellular space] ⇌ Eltrombopag M4 (Glucuronide Conjugate) [periplasm]. Eltrombopag M4 (Glucuronide Conjugate) diffusion extracellular to periplasm, no gene assigned.
- Eltrombopag M4 (Glucuronide Conjugate) [periplasm] + H+ [periplasm] → Eltrombopag M4 (Glucuronide Conjugate) [cytosol] + H+ [cytosol]. Glucuronate transport in via proton symport Eltrombopag M4 (Glucuronide Conjugate), periplasmatic, no gene assigned.
- Eltrombopag [cytosol] → Eltrombopag [periplasm]. beta-glucuronidase reaction product export Eltrombopag, periplasmatic, no gene assigned.
- Eltrombopag [extracellular space] ⇌ Eltrombopag [periplasm]. Eltrombopag diffusion extracellular to periplasm, no gene assigned.
- 17beta-estradiol 3-glucosiduronic acid [extracellular space] ⇌ 17beta-estradiol 3-glucosiduronic acid [periplasm]. 17beta-estradiol 3-glucosiduronic acid diffusion extracellular to periplasm, no gene assigned.
- 17beta-estradiol 3-glucosiduronic acid [periplasm] + H+ [periplasm] → 17beta-estradiol 3-glucosiduronic acid [cytosol] + H+ [cytosol]. Glucuronate transport in via proton symport estradiol-17-glucuronide, periplasmatic, no gene assigned.
- Estradiol c [cytosol] → Estradiol c [periplasm]. beta-glucuronidase reaction product export estradiol, periplasmatic, no gene assigned.
- Estradiol c [extracellular space] ⇌ Estradiol c [periplasm]. estradiol diffusion extracellular to periplasm, no gene assigned.
- 16-Glucuronide-estriol [extracellular space] ⇌ 16-Glucuronide-estriol [periplasm]. 16-Glucuronide-estriol diffusion extracellular to periplasm, no gene assigned.
- 16-Glucuronide-estriol [periplasm] + H+ [periplasm] → 16-Glucuronide-estriol [cytosol] + H+ [cytosol]. Glucuronate transport in via proton symport estriol-16-glucuronide, periplasmatic, no gene assigned.
- Estriol c [cytosol] → Estriol c [periplasm]. beta-glucuronidase reaction product export estriol, periplasmatic, no gene assigned.
- Estriol c [extracellular space] ⇌ Estriol c [periplasm]. estriol diffusion extracellular to periplasm, no gene assigned.
- estrone 3-glucosiduronic acid [extracellular space] ⇌ estrone 3-glucosiduronic acid [periplasm]. estrone 3-glucosiduronic acid diffusion extracellular to periplasm, no gene assigned.
- estrone 3-glucosiduronic acid [periplasm] + H+ [periplasm] → estrone 3-glucosiduronic acid [cytosol] + H+ [cytosol]. Glucuronate transport in via proton symport Estrone-3-glucuronide, periplasmatic, no gene assigned.
- Estrone cytosol [extracellular space] ⇌ Estrone cytosol [periplasm]. estrone diffusion extracellular to periplasm, no gene assigned.
- Estrone cytosol [cytosol] → Estrone cytosol [periplasm]. beta-glucuronidase reaction product export estrone, periplasmatic, no gene assigned.
- Ethanolamine [extracellular space] ⇌ Ethanolamine [periplasm]. etha[c] diffusion extracellular to periplasm, no gene assigned.
- Ethanolamine [periplasm] + H+ [periplasm] → Ethanolamine [cytosol] + H+ [cytosol]. Ethanolamine transport in via proton symport, periplasmatic, no gene assigned.
- ethanesulfonate [extracellular space] ⇌ ethanesulfonate [periplasm]. ethanesulfonate diffusion extracellular to periplasm, no gene assigned.
- ATP [cytosol] + ethanesulfonate [periplasm] + H2O [cytosol] → ADP [cytosol] + ethanesulfonate [cytosol] + H+ [cytosol] + phosphate [cytosol]. ethanesulfonate transport via ABC system, periplasmatic, no gene assigned.
- Ethanol [extracellular space] ⇌ Ethanol [periplasm]. ethanol diffusion extracellular to periplasm, no gene assigned.
- Ethanol [periplasm] + H+ [periplasm] ⇌ Ethanol [cytosol] + H+ [cytosol]. ethanol reversible transport via proton symport, periplasmatic, no gene assigned.
- Ezetimibe Glucuronide [extracellular space] ⇌ Ezetimibe Glucuronide [periplasm]. Ezetimibe Glucuronide diffusion extracellular to periplasm, no gene assigned.
- Ezetimibe Glucuronide [periplasm] + H+ [periplasm] → Ezetimibe Glucuronide [cytosol] + H+ [cytosol]. Glucuronate transport in via proton symport Ezetimibe Glucuronide, periplasmatic, no gene assigned.
- Ezetimibe [cytosol] → Ezetimibe [periplasm]. beta-glucuronidase reaction product export Ezetimibe, periplasmatic, no gene assigned.
- Ezetimibe [extracellular space] ⇌ Ezetimibe [periplasm]. Ezetimibe diffusion extracellular to periplasm, no gene assigned.
- formaldehyde [extracellular space] ⇌ formaldehyde [periplasm]. formaldehyde diffusion extracellular to periplasm, no gene assigned.
- formaldehyde [periplasm] ⇌ formaldehyde [cytosol]. Free Diffusion, periplasmatic, no gene assigned.
- 5-Fluorocytosine [extracellular space] ⇌ 5-Fluorocytosine [periplasm]. 5-Fluorocytosine diffusion extracellular to periplasm, no gene assigned.
- 5-Fluorocytosine [periplasm] ⇌ 5-Fluorocytosine [cytosol]. 5-fluorocytosine transport via Faciliated Diffusion, periplasmatic, no gene assigned.
- Fe2+ [extracellular space] ⇌ Fe2+ [periplasm]. Fe2+ diffusion extracellular to periplasm, no gene assigned.
- ATP [cytosol] + Fe2+ [periplasm] + H2O [cytosol] → ADP [cytosol] + Fe2+ [cytosol] + H+ [cytosol] + phosphate [cytosol]. iron (II) transport via ABC system, periplasmatic, no gene assigned.
- Fe3+ [extracellular space] ⇌ Fe3+ [periplasm]. Fe3+ diffusion extracellular to periplasm, no gene assigned.
- ATP [cytosol] + Fe3+ [periplasm] + H2O [cytosol] → ADP [cytosol] + Fe3+ [cytosol] + H+ [cytosol] + phosphate [cytosol]. iron (III) transport via ABC system, periplasmatic (EC 3.6.3.30), no gene assigned.
- Fe3+ [periplasm] → Fe3+ [cytosol]. iron III transport, periplasmatic, no gene assigned.
- Ferrichrome [extracellular space] ⇌ Ferrichrome [periplasm]. Ferrichrome diffusion extracellular to periplasm, no gene assigned.
- ATP [cytosol] + Ferrichrome [periplasm] + H2O [cytosol] → ADP [cytosol] + Ferrichrome [cytosol] + H+ [cytosol] + phosphate [cytosol]. Ferrichrome transport via ABC module, periplasmatic (EC 3.6.3.34), no gene assigned.
- Folate [cytosol] → Folate [periplasm]. Folate secretion, periplasmatic, no gene assigned.
- Folate [extracellular space] ⇌ Folate [periplasm]. Folate diffusion extracellular to periplasm, no gene assigned.
- Formate [extracellular space] ⇌ Formate [periplasm]. Formate diffusion extracellular to periplasm, no gene assigned.
- Formate [periplasm] + H+ [periplasm] ⇌ Formate [cytosol] + H+ [cytosol]. formate transport in via proton symport, periplasmatic, no gene assigned.
- D-Fructuronate [extracellular space] ⇌ D-Fructuronate [periplasm]. D-Fructuronate diffusion extracellular to periplasm, no gene assigned.
- D-Fructuronate [periplasm] + H+ [periplasm] ⇌ D-Fructuronate [cytosol] + H+ [cytosol]. D-fructuronate transport via proton symport, reversible, periplasmatic, no gene assigned.
- D-Fructose [extracellular space] ⇌ D-Fructose [periplasm]. D-Fructose diffusion extracellular to periplasm, no gene assigned.
- D-Fructose [periplasm] + Phosphoenolpyruvate [cytosol] → D-Fructose 1-phosphate [cytosol] + Pyruvate [cytosol]. D-fructose transport via PEP:Pyr PTS, periplasmatic, no gene assigned.
- L-Fucose 1-phosphate [extracellular space] ⇌ L-Fucose 1-phosphate [periplasm]. L-Fucose 1-phosphate diffusion extracellular to periplasm, no gene assigned.
- L-Fucose 1-phosphate [periplasm] + 2 phosphate [cytosol] ⇌ L-Fucose 1-phosphate [cytosol] + 2 phosphate [periplasm]. Fucose 1-phosphate transport via phosphate antiport, periplasmatic, no gene assigned.
- Fumarate [extracellular space] ⇌ Fumarate [periplasm]. Fumarate diffusion extracellular to periplasm, no gene assigned.
- Fumarate [periplasm] + 2 H+ [periplasm] → Fumarate [cytosol] + 2 H+ [cytosol]. Fumarate transport via proton symport (2 H), periplasmatic, no gene assigned.
- Fumarate [cytosol] ⇌ Fumarate [periplasm]. Fumarate transport via diffusion, periplasmatic, no gene assigned.
- Fumarate [periplasm] + H+ [periplasm] → Fumarate [cytosol] + H+ [cytosol]. fumarate irreversible transport via symport, periplasmatic, no gene assigned.
- fluvstatin-glucuronide [extracellular space] ⇌ fluvstatin-glucuronide [periplasm]. fluvstatin-glucuronide diffusion extracellular to periplasm, no gene assigned.
- fluvstatin-glucuronide [periplasm] + H+ [periplasm] → fluvstatin-glucuronide [cytosol] + H+ [cytosol]. Glucuronate transport in via proton symport fluvstatin-glucuronide, periplasmatic, no gene assigned.
- des-isopropyl-dihydro-fluvastatin-tetranor-glucuronide [extracellular space] ⇌ des-isopropyl-dihydro-fluvastatin-tetranor-glucuronide [periplasm]. des-isopropyl-dihydro-fluvastatin-tetranor-glucuronide diffusion extracellular to periplasm, no gene assigned.
- des-isopropyl-dihydro-fluvastatin-tetranor-glucuronide [periplasm] + H+ [periplasm] → des-isopropyl-dihydro-fluvastatin-tetranor-glucuronide [cytosol] + H+ [cytosol]. Glucuronate transport in via proton symport des-isopropyl-dihydro-fluvastatin-tetranor-glucuronide, periplasmatic, no gene assigned.
- des-isopropyl-dihydro-fluvastatin-tetranor [cytosol] → des-isopropyl-dihydro-fluvastatin-tetranor [periplasm]. beta-glucuronidase reaction product export des-isopropyl-dihydro-fluvastatin-tetranor, periplasmatic, no gene assigned.
- des-isopropyl-dihydro-fluvastatin-tetranor [extracellular space] ⇌ des-isopropyl-dihydro-fluvastatin-tetranor [periplasm]. des-isopropyl-dihydro-fluvastatin-tetranor diffusion extracellular to periplasm, no gene assigned.
- fluvastatin [cytosol] → fluvastatin [periplasm]. beta-glucuronidase reaction product export fluvastatin, periplasmatic, no gene assigned.
- fluvastatin [extracellular space] ⇌ fluvastatin [periplasm]. fluvastatin diffusion extracellular to periplasm, no gene assigned.
- D-Glucose 6-phosphate [extracellular space] ⇌ D-Glucose 6-phosphate [periplasm]. D-Glucose 6-phosphate diffusion extracellular to periplasm, no gene assigned.
- D-Glucose 6-phosphate [periplasm] + 2 phosphate [cytosol] → D-Glucose 6-phosphate [cytosol] + 2 phosphate [periplasm]. Glucose-6-phosphate transport via phosphate antiport, periplasmatic, no gene assigned.
- D-Galactonate [extracellular space] ⇌ D-Galactonate [periplasm]. D-Galactonate diffusion extracellular to periplasm, no gene assigned.
- D-Galactonate [periplasm] + H+ [periplasm] ⇌ D-Galactonate [cytosol] + H+ [cytosol]. D-galactonate transport via proton symport, reversible, periplasmatic, no gene assigned.
- D-Galactarate [extracellular space] ⇌ D-Galactarate [periplasm]. D-Galactarate diffusion extracellular to periplasm, no gene assigned.
- D-Galactarate [periplasm] + H+ [periplasm] ⇌ D-Galactarate [cytosol] + H+ [cytosol]. galactarate transport in via proton symport, periplasmatic, no gene assigned.
- galactitol [extracellular space] ⇌ galactitol [periplasm]. galactitol diffusion extracellular to periplasm, no gene assigned.
- galactitol [periplasm] + Phosphoenolpyruvate [cytosol] → Galactitol 1-phosphate [cytosol] + Pyruvate [cytosol]. Galactitol transport via PEP:Pyr PTS, periplasmatic, no gene assigned.
- D-Galacturonate [cytosol] + H+ [cytosol] ⇌ D-Galacturonate [periplasm] + H+ [periplasm]. galacturonate transport in via proton symport, periplasmatic, no gene assigned.
- D-Galacturonate [extracellular space] ⇌ D-Galacturonate [periplasm]. D-Galacturonate diffusion extracellular to periplasm, no gene assigned.
- D-Galactose [extracellular space] ⇌ D-Galactose [periplasm]. D-Galactose diffusion extracellular to periplasm, no gene assigned.
- ATP [cytosol] + D-Galactose [periplasm] + H2O [cytosol] → ADP [cytosol] + D-Galactose [cytosol] + H+ [cytosol] + phosphate [cytosol]. D-galactose transport via ABC system, periplasmatic (EC 3.6.3.17), no gene assigned.
- D-Galactose [periplasm] ⇌ D-Galactose [cytosol]. Galactose Transport (Uniport), periplasmatic, no gene assigned.
- D-Galactose [periplasm] + 2 H+ [periplasm] → D-Galactose [cytosol] + 2 H+ [cytosol]. D-Galactose Transport via Proton Symport, periplasmatic, no gene assigned.
- D-Glucosamine [extracellular space] ⇌ D-Glucosamine [periplasm]. D-Glucosamine diffusion extracellular to periplasm, no gene assigned.
- D-Glucosamine [periplasm] + Phosphoenolpyruvate [cytosol] → D-Glucosamine 6-phosphate [cytosol] + Pyruvate [cytosol]. D-glucosamine transport via PEP:Pyr PTS, periplasmatic, no gene assigned.
- gamma-butyrobetaine [cytosol] → gamma-butyrobetaine [periplasm]. gamma-butyrobetaine transport, periplasmatic, no gene assigned.
- glycocholate [extracellular space] ⇌ glycocholate [periplasm]. Glycocholate diffusion extracellular to periplasm, no gene assigned.
- glucuronide-conjugate of 3-methoxy-acetaminophen [extracellular space] ⇌ glucuronide-conjugate of 3-methoxy-acetaminophen [periplasm]. glucuronide-conjugate of 3-methoxy-acetaminophen diffusion extracellular to periplasm, no gene assigned.
- glucuronide-conjugate of 3-methoxy-acetaminophen [periplasm] + H+ [periplasm] → glucuronide-conjugate of 3-methoxy-acetaminophen [cytosol] + H+ [cytosol]. Glucuronate transport in via proton symport glucuronide-conjugate of 3-methoxy-acetaminophen, periplasmatic, no gene assigned.
- D-gluconate [extracellular space] ⇌ D-gluconate [periplasm]. D-gluconate diffusion extracellular to periplasm, no gene assigned.
- D-gluconate [periplasm] + H+ [periplasm] ⇌ D-gluconate [cytosol] + H+ [cytosol]. D-gluconate transport via proton symport, reversible, periplasmatic, no gene assigned.
- D-glucarate(2-) [extracellular space] ⇌ D-glucarate(2-) [periplasm]. D-glucarate(2-) diffusion extracellular to periplasm, no gene assigned.
- D-glucarate(2-) [periplasm] + H+ [periplasm] ⇌ D-glucarate(2-) [cytosol] + H+ [cytosol]. glucarate transport in via proton symport, periplasmatic, no gene assigned.
- D-glucuronate [extracellular space] ⇌ D-glucuronate [periplasm]. D-glucuronate diffusion extracellular to periplasm, no gene assigned.
- D-glucuronate [periplasm] + H+ [periplasm] ⇌ D-glucuronate [cytosol] + H+ [cytosol]. glucuronate transport in via proton symport, periplasmatic, no gene assigned.
- D-glucose [extracellular space] ⇌ D-glucose [periplasm]. D-glucose diffusion extracellular to periplasm, no gene assigned.
- ATP [cytosol] + D-glucose [periplasm] + H2O [cytosol] → ADP [cytosol] + D-glucose [cytosol] + H+ [cytosol] + phosphate [cytosol]. D-glucose transport via ABC system, periplasmatic (EC 3.6.3.17), no gene assigned.
- D-glucose [periplasm] + Phosphoenolpyruvate [cytosol] → D-Glucose 6-phosphate [cytosol] + Pyruvate [cytosol]. D-glucose transport via PEP:Pyr PTS, periplasmatic, no gene assigned.
- L-glutamine [extracellular space] ⇌ L-glutamine [periplasm]. L-glutamine diffusion extracellular to periplasm, no gene assigned.
- ATP [cytosol] + L-glutamine [periplasm] + H2O [cytosol] → ADP [cytosol] + L-glutamine [cytosol] + H+ [cytosol] + phosphate [cytosol]. L-glutamine transport via ABC system, periplasmatic (EC 3.6.3.21), no gene assigned.
- L-glutamine [periplasm] + H+ [periplasm] ⇌ L-glutamine [cytosol] + H+ [cytosol]. L-glutamine reversible transport via proton symport, periplasmatic, no gene assigned.
- Galantamine Glucuronide [extracellular space] ⇌ Galantamine Glucuronide [periplasm]. Galantamine Glucuronide diffusion extracellular to periplasm, no gene assigned.
- Galantamine Glucuronide [periplasm] + H+ [periplasm] → Galantamine Glucuronide [cytosol] + H+ [cytosol]. Glucuronate transport in via proton symport Galantamine Glucuronide, periplasmatic, no gene assigned.
- Galantamine [cytosol] → Galantamine [periplasm]. beta-glucuronidase reaction product export Galantamine, periplasmatic, no gene assigned.
- Galantamine [extracellular space] ⇌ Galantamine [periplasm]. Galantamine diffusion extracellular to periplasm, no gene assigned.
- L-glutamate [extracellular space] ⇌ L-glutamate [periplasm]. L-glutamate diffusion extracellular to periplasm, no gene assigned.
- ATP [cytosol] + L-glutamate [periplasm] + H2O [cytosol] → ADP [cytosol] + L-glutamate [cytosol] + H+ [cytosol] + phosphate [cytosol]. L-glutamate transport via ABC system, periplasmatic (EC 3.6.3.21), no gene assigned.
- L-glutamate [periplasm] + H+ [periplasm] → L-glutamate [cytosol] + H+ [cytosol]. L-glutamate transport in via proton symport, periplasmatic, no gene assigned.
- L-glutamate [periplasm] + Sodium [periplasm] → L-glutamate [cytosol] + Sodium [cytosol]. Major Facilitator (Mfs) Tcdb:2.A.18.6.3, periplasmatic, no gene assigned.
- Glycyl-L-asparagine [extracellular space] ⇌ Glycyl-L-asparagine [periplasm]. Glycyl-L-asparagine diffusion extracellular to periplasm, no gene assigned.
- ATP [cytosol] + Glycyl-L-asparagine [periplasm] + H2O [cytosol] → ADP [cytosol] + Glycyl-L-asparagine [cytosol] + H+ [cytosol] + phosphate [cytosol]. Glycyl-L-asparagine transport via ABC system, periplasmatic, no gene assigned.
- Glycyl-L-aspartate [extracellular space] ⇌ Glycyl-L-aspartate [periplasm]. Glycyl-L-aspartate diffusion extracellular to periplasm, no gene assigned.
- ATP [cytosol] + Glycyl-L-aspartate [periplasm] + H2O [cytosol] → ADP [cytosol] + Glycyl-L-aspartate [cytosol] + H+ [cytosol] + phosphate [cytosol]. Glycyl-L-aspartate transport via ABC system, periplasmatic, no gene assigned.
- glycine betaine [extracellular space] ⇌ glycine betaine [periplasm]. glycine betaine diffusion extracellular to periplasm, no gene assigned.
- ATP [cytosol] + glycine betaine [periplasm] + H2O [cytosol] → ADP [cytosol] + glycine betaine [cytosol] + H+ [cytosol] + phosphate [cytosol]. Glycine betaine transport via ABC system, periplasmatic, no gene assigned.